Aminosugar metabolism in Adlercreutzia equolifaciens DSM 19450
Subsystem of AGORA 1.03 Adlercreutzia equolifaciens DSM 19450, a genome-scale metabolic model of Adlercreutzia equolifaciens DSM 19450. It holds 8 reactions and 7 genes.

- N,N-diacetylchitobiose + H2O ⇌ 2 N-acetyl-D-glucosamine in the cytosol. Hexosaminidase (EC 3.2.1.52), encoded by g.210980.CDS.2138.
- N-Acetyl-D-glucosamine 1-phosphate + H+ + UTP → Diphosphate + UDP-N-acetyl-alpha-D-glucosamine(2-) in the cytosol. UDP-N-Acetylglucosamine Diphosphorylase (EC 2.7.7.23), encoded by g.210980.CDS.1575 and g.210980.CDS.1575.
- UDP-N-acetyl-alpha-D-glucosamine(2-) ⇌ UDP-N-acetyl-D-galactosamine(2-) in the cytosol. UDP-N-Acetylglucosamine 4-Epimerase (EC 5.1.3.2, 5.1.3.7), encoded by g.210980.CDS.834.
- (R)-3-Hydroxytetradecanoyl-[acyl-carrier protein] + UDP-N-acetyl-alpha-D-glucosamine(2-) ⇌ acyl carrier protein + UDP-3-O-(3-hydroxytetradecanoyl)-N-acetylglucosamine in the cytosol. UDP-N-acetylglucosamine acyltransferase (EC 2.3.1.129), no gene assigned.
- Phosphoenolpyruvate + UDP-N-acetyl-alpha-D-glucosamine(2-) ⇌ phosphate + UDP-N-acetyl-3-O-(1-carboxyvinyl)-D-glucosamine in the cytosol. UDP-N-acetylglucosamine 1-carboxyvinyltransferase (EC 2.5.1.7), encoded by g.210980.CDS.1194.
- UDP-D-galactose(2-) → UDP-D-galacto-1,4-furanose in the cytosol. UDPgalactopyranose mutase (EC 5.4.99.9), encoded by g.210980.CDS.1559.
- D-Glucosamine 6-phosphate + H2O → D-Fructose 6-phosphate + Ammonium in the cytosol. Glucosamine-6-Phosphate Deaminase (EC 3.5.99.6), encoded by g.210980.CDS.1706.
- D-Fructose 6-phosphate + L-glutamine → D-Glucosamine 6-phosphate + L-glutamate(1-) in the cytosol. Glutamine-Fructose-6-Phosphate Transaminase (EC 2.6.1.16), encoded by g.210980.CDS.183.